Pathway: Biosynthesis of amino acids - Maribacter hydrothermalis
KEGG pathway mart01230
Organism: Maribacter hydrothermalis (Prokaryotes > Bacteria > Bacteroidota > Maribacter)
Genes are placed on KEGG's reference pathway by orthology. The organism may not use every step.
Class: Pathway map

Valine/isoleucine biosynthesis, pyruvate => valine / 2-oxobutanoate => isoleucine (module M00019, complete in this genome)
(1) Pyruvate => (S)-2-Acetolactate. (S)-2-Acetolactate + CO2 <=> 2 Pyruvate (R00226, EC 2.2.1.6). Catalysed by acetolactate synthase I/II/III large subunit: BTR34_15705, BTR34_16105; acetolactate synthase I/III small subunit: BTR34_15720, BTR34_16100.
(2) (S)-2-Acetolactate <=> 3-Hydroxy-3-methyl-2-oxobutanoic acid (R05071, EC 1.1.1.86). Catalysed by ketol-acid reductoisomerase: BTR34_15725, BTR34_16095.
(3) 3-Hydroxy-3-methyl-2-oxobutanoic acid => (R)-2,3-Dihydroxy-3-methylbutanoate. (R)-2,3-Dihydroxy-3-methylbutanoate + NADP+ <=> 3-Hydroxy-3-methyl-2-oxobutanoic acid + NADPH + H+ (R04440, EC 1.1.1.86). Catalysed by ketol-acid reductoisomerase: BTR34_15725, BTR34_16095.
- Alternative to steps 2-3: (S)-2-Acetolactate => (R)-2,3-Dihydroxy-3-methylbutanoate. (R)-2,3-Dihydroxy-3-methylbutanoate + NADP+ <=> (S)-2-Acetolactate + NADPH + H+ (R04439, EC 1.1.1.86). Catalysed by ketol-acid reductoisomerase: BTR34_15725, BTR34_16095.
(4) (R)-2,3-Dihydroxy-3-methylbutanoate => 3-Methyl-2-oxobutanoic acid. (R)-2,3-Dihydroxy-3-methylbutanoate <=> 3-Methyl-2-oxobutanoic acid + H2O (R04441, EC 4.2.1.9). Catalysed by dihydroxy-acid dehydratase: BTR34_15700, BTR34_16110.
(5) 3-Methyl-2-oxobutanoic acid <=> L-Valine. L-Valine + 2-Oxoglutarate <=> 3-Methyl-2-oxobutanoic acid + L-Glutamate (R01214, EC 2.6.1.42). Catalysed by branched-chain amino acid aminotransferase: BTR34_13120, BTR34_16115, BTR34_16495.
(6) New starting compound: 2-Oxobutanoate => (S)-2-Aceto-2-hydroxybutanoate. Pyruvate + 2-Oxobutanoate <=> (S)-2-Aceto-2-hydroxybutanoate + CO2 (R08648, EC 2.2.1.6). Catalysed by acetolactate synthase I/II/III large subunit: BTR34_15705, BTR34_16105; acetolactate synthase I/III small subunit: BTR34_15720, BTR34_16100.
(7) (S)-2-Aceto-2-hydroxybutanoate <=> (R)-3-Hydroxy-3-methyl-2-oxopentanoate (R05069, EC 1.1.1.86). Catalysed by ketol-acid reductoisomerase: BTR34_15725, BTR34_16095.
(8) (R)-3-Hydroxy-3-methyl-2-oxopentanoate => (R)-2,3-Dihydroxy-3-methylpentanoate. (R)-2,3-Dihydroxy-3-methylpentanoate + NADP+ <=> (R)-3-Hydroxy-3-methyl-2-oxopentanoate + NADPH + H+ (R05068, EC 1.1.1.86). Catalysed by ketol-acid reductoisomerase: BTR34_15725, BTR34_16095.
(9) (R)-2,3-Dihydroxy-3-methylpentanoate => (S)-3-Methyl-2-oxopentanoic acid. (R)-2,3-Dihydroxy-3-methylpentanoate <=> (S)-3-Methyl-2-oxopentanoic acid + H2O (R05070, EC 4.2.1.9). Catalysed by dihydroxy-acid dehydratase: BTR34_15700, BTR34_16110.
(10) (S)-3-Methyl-2-oxopentanoic acid <=> L-Isoleucine. L-Isoleucine + 2-Oxoglutarate <=> (S)-3-Methyl-2-oxopentanoic acid + L-Glutamate (R02199, EC 2.6.1.42). Catalysed by branched-chain amino acid aminotransferase: BTR34_13120, BTR34_16115, BTR34_16495.

Lysine biosynthesis, DAP aminotransferase pathway, aspartate => lysine (module M00527, complete in this genome)
(1) L-Aspartate => 4-Phospho-L-aspartate. ATP + L-Aspartate <=> ADP + 4-Phospho-L-aspartate (R00480, EC 2.7.2.4). Catalysed by aspartate kinase: BTR34_10105; bifunctional aspartokinase / homoserine dehydrogenase 1: BTR34_02470, BTR34_04445.
(2) 4-Phospho-L-aspartate => L-Aspartate 4-semialdehyde. L-Aspartate 4-semialdehyde + Orthophosphate + NADP+ <=> 4-Phospho-L-aspartate + NADPH + H+ (R02291, EC 1.2.1.11). Catalysed by aspartate-semialdehyde dehydrogenase: BTR34_07815.
(3) L-Aspartate 4-semialdehyde => (2S,4S)-4-Hydroxy-2,3,4,5-tetrahydrodipicolinate. L-Aspartate 4-semialdehyde + Pyruvate <=> (2S,4S)-4-Hydroxy-2,3,4,5-tetrahydrodipicolinate + H2O (R10147, EC 4.3.3.7). Catalysed by 4-hydroxy-tetrahydrodipicolinate synthase: BTR34_18370.
(4) (2S,4S)-4-Hydroxy-2,3,4,5-tetrahydrodipicolinate => 2,3,4,5-Tetrahydrodipicolinate. 2,3,4,5-Tetrahydrodipicolinate + NAD+ + H2O <=> (2S,4S)-4-Hydroxy-2,3,4,5-tetrahydrodipicolinate + NADH + H+ (R04198, EC 1.17.1.8). Catalysed by 4-hydroxy-tetrahydrodipicolinate reductase: BTR34_14520. Alternatively: 2,3,4,5-Tetrahydrodipicolinate + NADP+ + H2O <=> (2S,4S)-4-Hydroxy-2,3,4,5-tetrahydrodipicolinate + NADPH + H+ (R04199, EC 1.17.1.8). Catalysed by 4-hydroxy-tetrahydrodipicolinate reductase: BTR34_14520.
(5) 2,3,4,5-Tetrahydrodipicolinate => LL-2,6-Diaminoheptanedioate. LL-2,6-Diaminoheptanedioate + 2-Oxoglutarate <=> 2,3,4,5-Tetrahydrodipicolinate + L-Glutamate + H2O (R07613, EC 2.6.1.83). Catalysed by LL-diaminopimelate aminotransferase: BTR34_04360.
(6) LL-2,6-Diaminoheptanedioate <=> meso-2,6-Diaminoheptanedioate (R02735, EC 5.1.1.7). Catalysed by diaminopimelate epimerase: BTR34_00035.
(7) meso-2,6-Diaminoheptanedioate => L-Lysine. meso-2,6-Diaminoheptanedioate <=> L-Lysine + CO2 (R00451, EC 4.1.1.20). Catalysed by diaminopimelate decarboxylase: BTR34_02240, BTR34_13340.

Histidine biosynthesis, PRPP => histidine (module M00026, complete in this genome)
(1) 5-Phospho-alpha-D-ribose 1-diphosphate => 1-(5-Phospho-D-ribosyl)-ATP. 1-(5-Phospho-D-ribosyl)-ATP + Diphosphate <=> ATP + 5-Phospho-alpha-D-ribose 1-diphosphate (R01071, EC 2.4.2.17). Catalysed by ATP phosphoribosyltransferase: BTR34_16925.
(2) 1-(5-Phospho-D-ribosyl)-ATP => Phosphoribosyl-AMP. 1-(5-Phospho-D-ribosyl)-ATP + H2O <=> Phosphoribosyl-AMP + Diphosphate (R04035, EC 3.6.1.31). Catalysed by phosphoribosyl-AMP cyclohydrolase / phosphoribosyl-ATP pyrophosphohydrolase: BTR34_16975.
(3) Phosphoribosyl-AMP => 5-(5-Phospho-D-ribosylaminoformimino)-1-(5-phosphoribosyl)-imidazole-4-carboxamide. Phosphoribosyl-AMP + H2O <=> 5-(5-Phospho-D-ribosylaminoformimino)-1-(5-phosphoribosyl)-imidazole-4-carboxamide (R04037, EC 3.5.4.19). Catalysed by phosphoribosyl-AMP cyclohydrolase / phosphoribosyl-ATP pyrophosphohydrolase: BTR34_16975.
(4) 5-(5-Phospho-D-ribosylaminoformimino)-1-(5-phosphoribosyl)-imidazole-4-carboxamide <=> N-(5'-Phospho-D-1'-ribulosylformimino)-5-amino-1-(5''-phospho-D-ribosyl)-4-imidazolecarboxamide (R04640, EC 5.3.1.16). Catalysed by phosphoribosylformimino-5-aminoimidazole carboxamide ribotide isomerase: BTR34_16955.
(5) N-(5'-Phospho-D-1'-ribulosylformimino)-5-amino-1-(5''-phospho-D-ribosyl)-4-imidazolecarboxamide => D-erythro-1-(Imidazol-4-yl)glycerol 3-phosphate. N-(5'-Phospho-D-1'-ribulosylformimino)-5-amino-1-(5''-phospho-D-ribosyl)-4-imidazolecarboxamide + L-Glutamine <=> D-erythro-1-(Imidazol-4-yl)glycerol 3-phosphate + 1-(5'-Phosphoribosyl)-5-amino-4-imidazolecarboxamide + L-Glutamate (R04558, EC 4.3.2.10). Catalysed by imidazole glycerol-phosphate synthase subunit HisF: BTR34_16965; imidazole glycerol-phosphate synthase subunit HisH: BTR34_16945.
(6) D-erythro-1-(Imidazol-4-yl)glycerol 3-phosphate => 3-(Imidazol-4-yl)-2-oxopropyl phosphate. D-erythro-1-(Imidazol-4-yl)glycerol 3-phosphate <=> 3-(Imidazol-4-yl)-2-oxopropyl phosphate + H2O (R03457, EC 4.2.1.19). Catalysed by imidazoleglycerol-phosphate dehydratase / histidinol-phosphatase: BTR34_16940.
(7) 3-(Imidazol-4-yl)-2-oxopropyl phosphate => L-Histidinol phosphate. L-Histidinol phosphate + 2-Oxoglutarate <=> 3-(Imidazol-4-yl)-2-oxopropyl phosphate + L-Glutamate (R03243, EC 2.6.1.9). Catalysed by histidinol-phosphate aminotransferase: BTR34_05515, BTR34_15665, BTR34_16935.
(8) L-Histidinol phosphate => L-Histidinol. L-Histidinol phosphate + H2O <=> L-Histidinol + Orthophosphate (R03013, EC 3.1.3.15). Catalysed by imidazoleglycerol-phosphate dehydratase / histidinol-phosphatase: BTR34_16940.
(9) L-Histidinol => L-Histidinal. L-Histidinol + NAD+ <=> L-Histidinal + NADH + H+ (R03012, EC 1.1.1.23). Catalysed by histidinol dehydrogenase: BTR34_16930.
(10) L-Histidinal => L-Histidine. L-Histidinal + H2O + NAD+ <=> L-Histidine + NADH + H+ (R01163, EC 1.1.1.23). Catalysed by histidinol dehydrogenase: BTR34_16930.

Tryptophan biosynthesis, chorismate => tryptophan (module M00023, complete in this genome)
(1) Chorismate => Anthranilate. Chorismate + Ammonia <=> Anthranilate + Pyruvate + H2O (R00985, EC 4.1.3.27). Catalysed by anthranilate synthase component I: BTR34_03425; anthranilate synthase component II: BTR34_03430. Alternatively: Chorismate + L-Glutamine <=> Anthranilate + Pyruvate + L-Glutamate (R00986, EC 4.1.3.27). Catalysed by anthranilate synthase component I: BTR34_03425; anthranilate synthase component II: BTR34_03430.
(2) Anthranilate => N-(5-Phospho-D-ribosyl)anthranilate. N-(5-Phospho-D-ribosyl)anthranilate + Diphosphate <=> Anthranilate + 5-Phospho-alpha-D-ribose 1-diphosphate (R01073, EC 2.4.2.18). Catalysed by anthranilate phosphoribosyltransferase: BTR34_03435.
(3) N-(5-Phospho-D-ribosyl)anthranilate <=> 1-(2-Carboxyphenylamino)-1-deoxy-D-ribulose 5-phosphate (R03509, EC 5.3.1.24). Catalysed by phosphoribosylanthranilate isomerase: BTR34_03445.
(4) 1-(2-Carboxyphenylamino)-1-deoxy-D-ribulose 5-phosphate => Indoleglycerol phosphate. 1-(2-Carboxyphenylamino)-1-deoxy-D-ribulose 5-phosphate <=> Indoleglycerol phosphate + CO2 + H2O (R03508, EC 4.1.1.48). Catalysed by indole-3-glycerol phosphate synthase: BTR34_03440.
(5) Indoleglycerol phosphate => L-Tryptophan. L-Serine + Indoleglycerol phosphate <=> L-Tryptophan + D-Glyceraldehyde 3-phosphate + H2O (R02722, EC 4.2.1.20). Catalysed by tryptophan synthase alpha chain: BTR34_03455; tryptophan synthase beta chain: BTR34_03450.

Glycolysis, core module involving three-carbon compounds (module M00002, complete in this genome)
(1) Glycerone phosphate <=> D-Glyceraldehyde 3-phosphate. D-Glyceraldehyde 3-phosphate <=> Glycerone phosphate (R01015, EC 5.3.1.1). Catalysed by triosephosphate isomerase (TIM): BTR34_12700.
(2) D-Glyceraldehyde 3-phosphate <=> 3-Phospho-D-glyceroyl phosphate. D-Glyceraldehyde 3-phosphate + Orthophosphate + NAD+ <=> 3-Phospho-D-glyceroyl phosphate + NADH + H+ (R01061, EC 1.2.1.12). Catalysed by glyceraldehyde 3-phosphate dehydrogenase (phosphorylating): BTR34_00045, BTR34_03670, BTR34_14675.
(3) 3-Phospho-D-glyceroyl phosphate <=> 3-Phospho-D-glycerate. ATP + 3-Phospho-D-glycerate <=> ADP + 3-Phospho-D-glyceroyl phosphate (R01512, EC 2.7.2.3). Catalysed by phosphoglycerate kinase: BTR34_08390.
(4) 3-Phospho-D-glycerate <=> 2-Phospho-D-glycerate. 2-Phospho-D-glycerate <=> 3-Phospho-D-glycerate (R01518, EC 5.4.2.12). Catalysed by 2,3-bisphosphoglycerate-independent phosphoglycerate mutase: BTR34_03845.
(5) 2-Phospho-D-glycerate <=> Phosphoenolpyruvate. 2-Phospho-D-glycerate <=> Phosphoenolpyruvate + H2O (R00658, EC 4.2.1.11). Catalysed by enolase 1/2/3: BTR34_11820.
(6) Phosphoenolpyruvate => Pyruvate. ATP + Pyruvate <=> ADP + Phosphoenolpyruvate (R00200, EC 2.7.1.40). Catalysed by pyruvate kinase: BTR34_07580, BTR34_11525.

Threonine biosynthesis, aspartate => homoserine => threonine (module M00018, complete in this genome)
(1) L-Aspartate => 4-Phospho-L-aspartate. Reaction R00480 (BTR34_10105, BTR34_02470, BTR34_04445), as in step 1 of module M00527.
(2) 4-Phospho-L-aspartate => L-Aspartate 4-semialdehyde. Reaction R02291 (BTR34_07815), as in step 2 of module M00527.
(3) L-Aspartate 4-semialdehyde => L-Homoserine. L-Homoserine + NAD+ <=> L-Aspartate 4-semialdehyde + NADH + H+ (R01773, EC 1.1.1.3). Catalysed by bifunctional aspartokinase / homoserine dehydrogenase 1: BTR34_02470, BTR34_04445. Alternatively: L-Homoserine + NADP+ <=> L-Aspartate 4-semialdehyde + NADPH + H+ (R01775, EC 1.1.1.3). Catalysed by bifunctional aspartokinase / homoserine dehydrogenase 1: BTR34_02470, BTR34_04445.
(4) L-Homoserine => O-Phospho-L-homoserine. ATP + L-Homoserine <=> ADP + O-Phospho-L-homoserine (R01771, EC 2.7.1.39). Catalysed by homoserine kinase: BTR34_02475.
(5) O-Phospho-L-homoserine => L-Threonine. O-Phospho-L-homoserine + H2O <=> L-Threonine + Orthophosphate (R01466, EC 4.2.3.1). Catalysed by threonine synthase: BTR34_02480, BTR34_12420.

Pentose phosphate pathway, non-oxidative phase, fructose-6P => ribose-5P (module M00007, complete in this genome)
(1) D-Fructose 6-phosphate + D-Glyceraldehyde 3-phosphate <=> D-Erythrose 4-phosphate + D-Xylulose 5-phosphate (R01067, EC 2.2.1.1). Catalysed by transketolase: BTR34_01205.
(2) D-Erythrose 4-phosphate + D-Fructose 6-phosphate <=> Sedoheptulose 7-phosphate + D-Glyceraldehyde 3-phosphate. Sedoheptulose 7-phosphate + D-Glyceraldehyde 3-phosphate <=> D-Erythrose 4-phosphate + D-Fructose 6-phosphate (R08575, EC 2.2.1.2). Catalysed by transaldolase: BTR34_01200.
(3) Sedoheptulose 7-phosphate + D-Glyceraldehyde 3-phosphate <=> D-Ribose 5-phosphate + D-Xylulose 5-phosphate (R01641, EC 2.2.1.1). Catalysed by transketolase: BTR34_01205.
(4) D-Xylulose 5-phosphate <=> D-Ribulose 5-phosphate. D-Ribulose 5-phosphate <=> D-Xylulose 5-phosphate (R01529, EC 5.1.3.1). Catalysed by ribulose-phosphate 3-epimerase: BTR34_04020.
(5) D-Ribulose 5-phosphate <=> D-Ribose 5-phosphate. D-Ribose 5-phosphate <=> D-Ribulose 5-phosphate (R01056, EC 5.3.1.6). Catalysed by ribose 5-phosphate isomerase A: BTR34_01220; ribose 5-phosphate isomerase B: BTR34_08245.

Isoleucine biosynthesis, pyruvate => 2-oxobutanoate (module M00535, complete in this genome)
(1) Pyruvate => (R)-2-Methylmalate. Acetyl-CoA + Pyruvate + H2O <=> (R)-2-Methylmalate + CoA (R07399, EC 2.3.3.21). Catalysed by (R)-citramalate synthase: BTR34_15765.
(2) (R)-2-Methylmalate => 2-Methylmaleate. (R)-2-Methylmalate <=> 2-Methylmaleate + H2O (R03896, EC 4.2.1.35). Catalysed by 3-isopropylmalate/(R)-2-methylmalate dehydratase large subunit: BTR34_15775; 3-isopropylmalate/(R)-2-methylmalate dehydratase small subunit: BTR34_15770.
(3) 2-Methylmaleate => D-erythro-3-Methylmalate. 2-Methylmaleate + H2O <=> D-erythro-3-Methylmalate (R03898, EC 4.2.1.35). Catalysed by 3-isopropylmalate/(R)-2-methylmalate dehydratase large subunit: BTR34_15775; 3-isopropylmalate/(R)-2-methylmalate dehydratase small subunit: BTR34_15770.
(4) D-erythro-3-Methylmalate => 2-Oxobutanoate. 2-Oxobutanoate + CO2 + NADH + H+ <=> D-erythro-3-Methylmalate + NAD+ (R00994, EC 1.1.1.85). Catalysed by 3-isopropylmalate dehydrogenase: BTR34_15760, BTR34_18150.

Citrate cycle, first carbon oxidation, oxaloacetate => 2-oxoglutarate (module M00010, complete in this genome)
(1) Oxaloacetate + Acetyl-CoA => Citrate. Citrate + CoA <=> Acetyl-CoA + H2O + Oxaloacetate (R00351, EC 2.3.3.1). Catalysed by citrate synthase: BTR34_11830.
(2) Citrate => Isocitrate. Citrate <=> cis-Aconitate + H2O (R01325, EC 4.2.1.3). Catalysed by aconitate hydratase: BTR34_13860; aconitate hydratase 2 / 2-methylisocitrate dehydratase: BTR34_13855. Then: Isocitrate <=> cis-Aconitate + H2O (R01900, EC 4.2.1.3). Catalysed by aconitate hydratase: BTR34_13860; aconitate hydratase 2 / 2-methylisocitrate dehydratase: BTR34_13855. Alternatively: Citrate <=> Isocitrate (R01324, EC 4.2.1.3). Catalysed by aconitate hydratase: BTR34_13860; aconitate hydratase 2 / 2-methylisocitrate dehydratase: BTR34_13855.
(3) Isocitrate => 2-Oxoglutarate. Isocitrate + NADP+ <=> Oxalosuccinate + NADPH + H+ (R01899, EC 1.1.1.42). Catalysed by isocitrate dehydrogenase: BTR34_00070. Then: Oxalosuccinate <=> 2-Oxoglutarate + CO2 (R00268, EC 1.1.1.42). Catalysed by isocitrate dehydrogenase: BTR34_00070. Alternatively: Isocitrate + NADP+ <=> 2-Oxoglutarate + CO2 + NADPH + H+ (R00267, EC 1.1.1.42). Catalysed by isocitrate dehydrogenase: BTR34_00070.

Proline biosynthesis, glutamate => proline (module M00015, complete in this genome)
(1) L-Glutamate => L-Glutamyl 5-phosphate. ATP + L-Glutamate <=> ADP + L-Glutamyl 5-phosphate (R00239, EC 2.7.2.11). Catalysed by glutamate 5-kinase: BTR34_05565, BTR34_06195.
(2) L-Glutamyl 5-phosphate => L-Glutamate 5-semialdehyde. L-Glutamate 5-semialdehyde + Orthophosphate + NADP+ <=> L-Glutamyl 5-phosphate + NADPH + H+ (R03313, EC 1.2.1.41). Catalysed by glutamate-5-semialdehyde dehydrogenase: BTR34_05570, BTR34_06190.
(3) L-Glutamate 5-semialdehyde => (S)-1-Pyrroline-5-carboxylate. L-Glutamate 5-semialdehyde <=> (S)-1-Pyrroline-5-carboxylate + H2O (R03314). Non-enzymatic.
(4) (S)-1-Pyrroline-5-carboxylate => L-Proline. L-Proline + NADP+ <=> (S)-1-Pyrroline-5-carboxylate + NADPH + H+ (R01251, EC 1.5.1.2). Catalysed by pyrroline-5-carboxylate reductase: BTR34_05560, BTR34_06180.

Cysteine biosynthesis, homocysteine + serine => cysteine (module M00338, complete in this genome)
(1) L-Serine + L-Homocysteine => L-Cystathionine. L-Serine + L-Homocysteine <=> L-Cystathionine + H2O (R01290, EC 4.2.1.22). Catalysed by cystathionine beta-synthase: BTR34_15140, BTR34_17215.
(2) L-Cystathionine => L-Cysteine. L-Cystathionine + H2O <=> L-Cysteine + Ammonia + 2-Oxobutanoate (R01001, EC 4.4.1.1). Catalysed by cystathionine gamma-lyase: BTR34_07235; cystathionine gamma-lyase / homocysteine desulfhydrase: BTR34_16640.

Lysine biosynthesis, succinyl-DAP pathway, aspartate => lysine (module M00016, partly present)
(1) L-Aspartate => 4-Phospho-L-aspartate. Reaction R00480 (BTR34_10105, BTR34_02470, BTR34_04445), as in step 1 of module M00527.
(2) 4-Phospho-L-aspartate => L-Aspartate 4-semialdehyde. Reaction R02291 (BTR34_07815), as in step 2 of module M00527.
(3) L-Aspartate 4-semialdehyde => (2S,4S)-4-Hydroxy-2,3,4,5-tetrahydrodipicolinate. Reaction R10147 (BTR34_18370), as in step 3 of module M00527.
(4) (2S,4S)-4-Hydroxy-2,3,4,5-tetrahydrodipicolinate => 2,3,4,5-Tetrahydrodipicolinate. Reaction R04198 (BTR34_14520), as in step 4 of module M00527. Alternatively: Reaction R04199 (BTR34_14520), as in step 4 of module M00527.
(5) 2,3,4,5-Tetrahydrodipicolinate => N-Succinyl-2-L-amino-6-oxoheptanedioate. Succinyl-CoA + 2,3,4,5-Tetrahydrodipicolinate + H2O <=> CoA + N-Succinyl-2-L-amino-6-oxoheptanedioate (R04365, EC 2.3.1.117). Catalysed by 2,3,4,5-tetrahydropyridine-2,6-dicarboxylate N-succinyltransferase: BTR34_13470.
(6) N-Succinyl-2-L-amino-6-oxoheptanedioate => N-Succinyl-LL-2,6-diaminoheptanedioate. N-Succinyl-LL-2,6-diaminoheptanedioate + 2-Oxoglutarate <=> N-Succinyl-2-L-amino-6-oxoheptanedioate + L-Glutamate (R04475, EC 2.6.1.17). Catalysed by acetylornithine/N-succinyldiaminopimelate aminotransferase: BTR34_06185, BTR34_14300.
(7) N-Succinyl-LL-2,6-diaminoheptanedioate => LL-2,6-Diaminoheptanedioate. Reaction R02734. No gene is listed for this step.
(8) LL-2,6-Diaminoheptanedioate => meso-2,6-Diaminoheptanedioate. Reaction R02735 (BTR34_00035), as in step 6 of module M00527.
(9) meso-2,6-Diaminoheptanedioate => L-Lysine. Reaction R00451 (BTR34_02240, BTR34_13340), as in step 7 of module M00527.

Arginine biosynthesis, glutamate => acetylcitrulline => arginine (module M00845, partly present)
(1) L-Glutamate => N-Acetyl-L-glutamate. Reaction R00259. No gene is listed for this step.
(2) N-Acetyl-L-glutamate => N-Acetyl-L-glutamate 5-phosphate. ATP + N-Acetyl-L-glutamate <=> ADP + N-Acetyl-L-glutamate 5-phosphate (R02649, EC 2.7.2.8). Catalysed by acetylglutamate kinase: BTR34_06210.
(3) N-Acetyl-L-glutamate 5-phosphate => N-Acetyl-L-glutamate 5-semialdehyde. N-Acetyl-L-glutamate 5-semialdehyde + Orthophosphate + NADP+ <=> N-Acetyl-L-glutamate 5-phosphate + NADPH + H+ (R03443, EC 1.2.1.38). Catalysed by N-acetyl-gamma-glutamyl-phosphate reductase: BTR34_06175.
(4) N-Acetyl-L-glutamate 5-semialdehyde => N-Acetylornithine. N-Acetylornithine + 2-Oxoglutarate <=> N-Acetyl-L-glutamate 5-semialdehyde + L-Glutamate (R02283, EC 2.6.1.11). Catalysed by acetylornithine/N-succinyldiaminopimelate aminotransferase: BTR34_06185, BTR34_14300.
(5) N-Acetylornithine + Carbamoyl phosphate => N-Acetyl-L-citrulline. Reaction R07245. No gene is listed for this step.
(6) N-Acetyl-L-citrulline => L-Citrulline. N-Acetyl-L-citrulline + H2O <=> Acetate + L-Citrulline (R09107, EC 3.5.1.16). Catalysed by acetylornithine deacetylase: BTR34_06215, BTR34_17695.
(7) L-Citrulline + L-Aspartate => N-(L-Arginino)succinate. ATP + L-Citrulline + L-Aspartate <=> AMP + Diphosphate + N-(L-Arginino)succinate (R01954, EC 6.3.4.5). Catalysed by argininosuccinate synthase: BTR34_06170.
(8) N-(L-Arginino)succinate => L-Arginine + Fumarate. N-(L-Arginino)succinate <=> Fumarate + L-Arginine (R01086, EC 4.3.2.1). Catalysed by argininosuccinate lyase: BTR34_06220.

Shikimate pathway, phosphoenolpyruvate + erythrose-4P => chorismate (module M00022, partly present)
(1) Phosphoenolpyruvate + D-Erythrose 4-phosphate => 2-Dehydro-3-deoxy-D-arabino-heptonate 7-phosphate. Reaction R01826. No gene is listed for this step.
(2) 2-Dehydro-3-deoxy-D-arabino-heptonate 7-phosphate => 3-Dehydroquinate. 2-Dehydro-3-deoxy-D-arabino-heptonate 7-phosphate <=> 3-Dehydroquinate + Orthophosphate (R03083, EC 4.2.3.4). Catalysed by 3-dehydroquinate synthase: aroB (BTR34_02590), BTR34_16840.
(3) 3-Dehydroquinate => 3-Dehydroshikimate. 3-Dehydroquinate <=> 3-Dehydroshikimate + H2O (R03084, EC 4.2.1.10). Catalysed by 3-dehydroquinate dehydratase II: BTR34_02775.
(4) 3-Dehydroshikimate => Shikimate. Reaction R02413. No gene is listed for this step.
(5) Shikimate => Shikimate 3-phosphate. ATP + Shikimate <=> ADP + Shikimate 3-phosphate (R02412, EC 2.7.1.71). Catalysed by shikimate kinase: BTR34_14030.
(6) Shikimate 3-phosphate => 5-O-(1-Carboxyvinyl)-3-phosphoshikimate. Phosphoenolpyruvate + Shikimate 3-phosphate <=> Orthophosphate + 5-O-(1-Carboxyvinyl)-3-phosphoshikimate (R03460, EC 2.5.1.19). Catalysed by 3-phosphoshikimate 1-carboxyvinyltransferase: BTR34_04305.
(7) 5-O-(1-Carboxyvinyl)-3-phosphoshikimate => Chorismate. 5-O-(1-Carboxyvinyl)-3-phosphoshikimate <=> Chorismate + Orthophosphate (R01714, EC 4.2.3.5). Catalysed by chorismate synthase: BTR34_17975.

Phenylalanine biosynthesis, chorismate => phenylpyruvate => phenylalanine (module M00024, partly present)
(1) Chorismate <=> Prephenate (R01715, EC 5.4.99.5). Catalysed by chorismate mutase: BTR34_04350.
(2) Prephenate => Phenylpyruvate. Prephenate <=> Phenylpyruvate + H2O + CO2 (R01373, EC 4.2.1.51). Catalysed by prephenate dehydratase: BTR34_04365.
(3) Phenylpyruvate => L-Phenylalanine. L-Phenylalanine + 2-Oxoglutarate <=> Phenylpyruvate + L-Glutamate (R00694, EC 2.6.1.1, 2.6.1.9). Catalysed by aspartate aminotransferase: BTR34_03635, BTR34_03935; histidinol-phosphate aminotransferase: BTR34_05515, BTR34_15665, BTR34_16935.

Tyrosine biosynthesis, chorismate => HPP => tyrosine (module M00025, partly present)
(1) Chorismate => Prephenate. Reaction R01715 (BTR34_04350), as in step 1 of module M00024.
(2) Prephenate => 3-(4-Hydroxyphenyl)pyruvate. Prephenate + NAD+ <=> 3-(4-Hydroxyphenyl)pyruvate + CO2 + NADH + H+ (R01728, EC 1.3.1.12). Catalysed by prephenate dehydrogenase: BTR34_04355.
(3) 3-(4-Hydroxyphenyl)pyruvate => L-Tyrosine. L-Tyrosine + 2-Oxoglutarate <=> 3-(4-Hydroxyphenyl)pyruvate + L-Glutamate (R00734, EC 2.6.1.1, 2.6.1.9). Catalysed by aspartate aminotransferase: BTR34_03635, BTR34_03935; histidinol-phosphate aminotransferase: BTR34_05515, BTR34_15665, BTR34_16935.

Serine biosynthesis, glycerate-3P => serine (module M00020, partly present)
(1) 3-Phospho-D-glycerate <=> 3-Phosphonooxypyruvate. 3-Phospho-D-glycerate + NAD+ <=> 3-Phosphonooxypyruvate + NADH + H+ (R01513, EC 1.1.1.95). Catalysed by D-3-phosphoglycerate dehydrogenase / 2-oxoglutarate reductase: BTR34_00175, BTR34_09950, BTR34_10145, BTR34_16750.
(2) 3-Phosphonooxypyruvate <=> O-Phospho-L-serine. O-Phospho-L-serine + 2-Oxoglutarate <=> 3-Phosphonooxypyruvate + L-Glutamate (R04173, EC 2.6.1.52). Catalysed by phosphoserine aminotransferase: BTR34_16755.
(3) O-Phospho-L-serine => L-Serine. Reaction R00582. No gene is listed for this step.

Formaldehyde assimilation, ribulose monophosphate pathway (module M00345, partly present)
(1) D-Ribulose 5-phosphate + Formaldehyde <=> D-arabino-Hex-3-ulose 6-phosphate. Reaction R05338. No gene is listed for this step.
(2) D-arabino-Hex-3-ulose 6-phosphate <=> D-Fructose 6-phosphate. Reaction R05339. No gene is listed for this step.
(3) D-Fructose 6-phosphate <=> D-Fructose 1,6-bisphosphate. ATP + D-Fructose 6-phosphate <=> ADP + D-Fructose 1,6-bisphosphate (R00756, EC 2.7.1.11). Catalysed by 6-phosphofructokinase 1: BTR34_14670; ATP-dependent phosphofructokinase / diphosphate-dependent phosphofructokinase: BTR34_05445.
(4) D-Fructose 1,6-bisphosphate <=> D-Glyceraldehyde 3-phosphate. D-Fructose 1,6-bisphosphate <=> Glycerone phosphate + D-Glyceraldehyde 3-phosphate (R01068, EC 4.1.2.13). Catalysed by fructose-bisphosphate aldolase, class II: BTR34_03970.

Further reactions
- L-Homocysteine => L-Methionine. 5-Methyltetrahydrofolate + L-Homocysteine <=> Tetrahydrofolate + L-Methionine (R00946, EC 2.1.1.13). Catalysed by 5-methyltetrahydrofolate--homocysteine methyltransferase: BTR34_04390, BTR34_04395.
- L-Threonine => 2-Oxobutanoate. L-Threonine <=> 2-Oxobutanoate + Ammonia (R00996, EC 4.3.1.19). Catalysed by threonine dehydratase: BTR34_15730, BTR34_16090.
- L-Methionine => S-Adenosyl-L-methionine. Orthophosphate + Diphosphate + S-Adenosyl-L-methionine <=> ATP + L-Methionine + H2O (R00177, EC 2.5.1.6). Catalysed by S-adenosylmethionine synthetase: BTR34_04475.
- N-Acetylornithine => L-Ornithine. N-Acetylornithine + H2O <=> Acetate + L-Ornithine (R00669, EC 3.5.1.16). Catalysed by acetylornithine deacetylase: BTR34_06215, BTR34_17695.
- L-Arginine => L-Ornithine + Urea. L-Arginine + H2O <=> L-Ornithine + Urea (R00551, EC 3.5.3.1). Catalysed by arginase: BTR34_06155.
- L-Arogenate => L-Phenylalanine. L-Arogenate <=> L-Phenylalanine + H2O + CO2 (R00691, EC 4.2.1.51). Catalysed by prephenate dehydratase: BTR34_04365.
- L-Serine => O-Acetyl-L-serine. L-Serine + Acetyl-CoA <=> O-Acetyl-L-serine + CoA (R00586, EC 2.3.1.30). Catalysed by serine O-acetyltransferase: BTR34_17105.
- D-Ribose 5-phosphate => 5-Phospho-alpha-D-ribose 1-diphosphate. ATP + D-Ribose 5-phosphate <=> AMP + 5-Phospho-alpha-D-ribose 1-diphosphate (R01049, EC 2.7.6.1). Catalysed by ribose-phosphate pyrophosphokinase: BTR34_10220.
- 3-Methyl-2-oxobutanoic acid => alpha-Isopropylmalate. alpha-Isopropylmalate + CoA <=> Acetyl-CoA + 3-Methyl-2-oxobutanoic acid + H2O (R01213, EC 2.3.3.13). Catalysed by 2-isopropylmalate synthase: BTR34_18145.
- alpha-Isopropylmalate => (2R,3S)-3-Isopropylmalate. (2R,3S)-3-Isopropylmalate <=> alpha-Isopropylmalate (R10170, EC 4.2.1.33). Catalysed by 3-isopropylmalate/(R)-2-methylmalate dehydratase large subunit: BTR34_15775; 3-isopropylmalate/(R)-2-methylmalate dehydratase small subunit: BTR34_15770.
- (2R,3S)-3-Isopropylmalate => 4-Methyl-2-oxopentanoate. (2R,3S)-3-Isopropylmalate + NAD+ <=> 4-Methyl-2-oxopentanoate + CO2 + NADH + H+ (R10052, EC 1.1.1.85). Catalysed by 3-isopropylmalate dehydrogenase: BTR34_15760, BTR34_18150.
- L-Aspartate <=> Oxaloacetate. L-Aspartate + 2-Oxoglutarate <=> Oxaloacetate + L-Glutamate (R00355, EC 2.6.1.1). Catalysed by aspartate aminotransferase: BTR34_03635, BTR34_03935.
- L-Aspartate => L-Asparagine. ATP + L-Aspartate + L-Glutamine + H2O <=> AMP + Diphosphate + L-Asparagine + L-Glutamate (R00578, EC 6.3.5.4). Catalysed by asparagine synthase (glutamine-hydrolysing): asnB (BTR34_12510).
- L-Glutamate => L-Glutamine. ATP + L-Glutamate + Ammonia <=> ADP + Orthophosphate + L-Glutamine (R00253, EC 6.3.1.2). Catalysed by glutamine synthetase: BTR34_13010, BTR34_13015.
- L-Glutamine => L-Glutamate. 2 L-Glutamate + NADP+ <=> L-Glutamine + 2-Oxoglutarate + NADPH + H+ (R00114, EC 1.4.1.13). Catalysed by glutamate synthase (NADPH) large chain: BTR34_04720; glutamate synthase (NADPH) small chain: gltD (BTR34_04725).
- L-Threonine <=> Glycine. L-Threonine <=> Glycine + Acetaldehyde (R00751, EC 4.1.2.48). Catalysed by threonine aldolase: BTR34_15120.
- Glycine <=> L-Serine. 5,10-Methylenetetrahydrofolate + Glycine + H2O <=> Tetrahydrofolate + L-Serine (R00945, EC 2.1.2.1). Catalysed by glycine hydroxymethyltransferase: glyA (BTR34_18235).
- L-Serine => Pyruvate. L-Serine <=> Pyruvate + Ammonia (R00220, EC 4.3.1.17, 4.3.1.19). Catalysed by L-serine dehydratase: BTR34_14955; threonine dehydratase: BTR34_15730, BTR34_16090.
- (S)-1-Pyrroline-5-carboxylate => L-Proline. L-Proline + NAD+ <=> (S)-1-Pyrroline-5-carboxylate + NADH + H+ (R01248, EC 1.5.1.2). Catalysed by pyrroline-5-carboxylate reductase: BTR34_05560, BTR34_06180.
- L-Phenylalanine => L-Tyrosine. Tetrahydrobiopterin + L-Phenylalanine + Oxygen <=> Dihydrobiopterin + L-Tyrosine + H2O (R01795, EC 1.14.16.1). Catalysed by phenylalanine-4-hydroxylase: BTR34_04945.
- O-Acetyl-L-serine => S-Sulfo-L-cysteine. O-Acetyl-L-serine + Thiosulfate <=> S-Sulfo-L-cysteine + Acetate (R03132, EC 2.5.1.144). Catalysed by S-sulfo-L-cysteine synthase (O-acetyl-L-serine-dependent): BTR34_17100.
- L-Histidinol => L-Histidine. L-Histidinol + 2 NAD+ + H2O <=> L-Histidine + 2 NADH + 2 H+ (R01158, EC 1.1.1.23). Catalysed by histidinol dehydrogenase: BTR34_16930.
- L-Leucine <=> 4-Methyl-2-oxopentanoate. L-Leucine + 2-Oxoglutarate <=> 4-Methyl-2-oxopentanoate + L-Glutamate (R01090, EC 2.6.1.42). Catalysed by branched-chain amino acid aminotransferase: BTR34_13120, BTR34_16115, BTR34_16495.

Modules complete in this genome
- Lysine biosynthesis, DAP aminotransferase pathway, aspartate => lysine (M00527)
- Valine/isoleucine biosynthesis, pyruvate => valine / 2-oxobutanoate => isoleucine (M00019)
- Tryptophan biosynthesis, chorismate => tryptophan (M00023)
- Histidine biosynthesis, PRPP => histidine (M00026)
- Cysteine biosynthesis, homocysteine + serine => cysteine (M00338)
- Citrate cycle, first carbon oxidation, oxaloacetate => 2-oxoglutarate (M00010)
- Glycolysis, core module involving three-carbon compounds (M00002)
- PRPP biosynthesis, ribose-5P => PRPP (M00005)
- Pentose phosphate pathway, non-oxidative phase, fructose-6P => ribose-5P (M00007)
- Proline biosynthesis, glutamate => proline (M00015)
- Threonine biosynthesis, aspartate => homoserine => threonine (M00018)
- Isoleucine biosynthesis, pyruvate => 2-oxobutanoate (M00535)
- Isoleucine biosynthesis, threonine => 2-oxobutanoate => isoleucine (M00570)
- Leucine biosynthesis, 2-oxoisovalerate => 2-oxoisocaproate (M00432)
